Dino_base (Unsaif/metabolic_modelling_advancements): Transport, extracellular
Organism: an organism or community that the file does not name
23 reactions and 17 genes.
The model file names no subsystems; reactions are grouped by the subsystem or pathway that their identifiers have in BiGG, VMH, KEGG or MetaCyc, so a group may be only a fragment of its pathway.

reaction | equation | compartment | EC | gene rule | PMID
ACALDt: Acetaldehyde reversible transport | Acetaldehyde [extracellular space] ⇌ Acetaldehyde [cytosol] | several | - | none (spontaneous) | -
ALAt2r: L alanine reversible transport via proton symport | L-Alanine [extracellular space] + H+ [extracellular space] ⇌ L-Alanine [cytosol] + H+ [cytosol] | several | - | WP_012178480.1 | -
ALAt4: Alanine-Sodium symporter | L-Alanine [extracellular space] + Sodium [extracellular space] → L-Alanine [cytosol] + Sodium [cytosol] | several | - | WP_012178480.1 | -
ARGt2r: L arganine reversible transport via proton symport | L-Arginine [extracellular space] + H+ [extracellular space] → L-Arginine [cytosol] + H+ [cytosol] | several | - | WP_007803442.1 | -
BZt: Benzoate transport (diffusion) | Benzoate [extracellular space] ⇌ Benzoate [cytosol] | several | - | none (spontaneous) | -
CHLt2: Choline transport via proton symport | Choline [extracellular space] + H+ [extracellular space] ⇌ Choline [cytosol] + H+ [cytosol] | several | - | WP_085930415.1 | -
CO2t: CO2 transporter via diffusion | CO2 [extracellular space] ⇌ CO2 [cytosol] | several | - | none (spontaneous) | -
ETHAt: Ethanolamine transport via diffusion  extracellular | Ethanolamine [extracellular space] ⇌ Ethanolamine [cytosol] | several | - | - | -
FUCt: L-fucose transport via proton symport | L-Fucose [extracellular space] + H+ [extracellular space] ⇌ L-Fucose [cytosol] + H+ [cytosol] | several | - | - | -
GLYt2r: Glycine reversible transport via proton symport | Glycine [extracellular space] + H+ [extracellular space] ⇌ Glycine [cytosol] + H+ [cytosol] | several | - | WP_012178480.1 | -
H2Ot: H2O transport via diffusion | H2O [extracellular space] ⇌ H2O [cytosol] | several | - | WP_012177423.1 (can also be spontaneous) | -
H2St | Hydrogen sulfide [extracellular space] ⇌ Hydrogen sulfide [cytosol] | several | - | none (spontaneous) | -
Kt2r: Potassium reversible transport  via proton symport | H+ [extracellular space] + Potassium [extracellular space] → H+ [cytosol] + Potassium [cytosol] | several | - | WP_012177607.1 or WP_012179073.1 or WP_012187434.1 | -
LCTSt: Lactose transport via proton symport | H+ [extracellular space] + Lactose [extracellular space] ⇌ H+ [cytosol] + Lactose [cytosol] | several | - | - | -
MELIBt2: Melibiose transport in via symport | H+ [extracellular space] + Melibiose [extracellular space] → H+ [cytosol] + Melibiose [cytosol] | several | - | - | -
NAt3_1: Sodium proton antiporter  HNA is 11 | Sodium [cytosol] + H+ [extracellular space] → H+ [cytosol] + Sodium [extracellular space] | several | - | WP_012177406.1 or WP_012177408.1 or WP_012177409.1 or WP_012177411.1 or WP_012187198.1 or WP_012187199.1 or WP_085930408.1 | -
NH4t: Ammonia reversible transport | Ammonium [extracellular space] ⇌ Ammonium [cytosol] | several | - | none (spontaneous) | -
NMNt7: NMN transport via NMN glycohydrolase | H2O [cytosol] + NMN [extracellular space] → H+ [cytosol] + Nicotinamide [cytosol] + Alpha-D-Ribose 5-phosphate [cytosol] | several | 3.2.2.14 | - | -
O2t: O2 transport  diffusion | O2 [extracellular space] ⇌ O2 [cytosol] | several | - | none (spontaneous) | -
PIt2r: Phosphate reversible transport via symport | H+ [extracellular space] + Phosphate [extracellular space] ⇌ H+ [cytosol] + Phosphate [cytosol] | several | - | WP_012177220.1 | -
PYDXNtr: Pyridoxine transport via diffusion | Pyridoxine [extracellular space] ⇌ Pyridoxine [cytosol] | several | - | - | -
SO4t4_2: SO4t4 2 | 2 Sodium [extracellular space] + Sulfate [extracellular space] → 2 Sodium [cytosol] + Sulfate [cytosol] | several | - | WP_085930403.1 | -
SPMDt3: Spermidine transport out via proton antiport | Spermidine [cytosol] + H+ [extracellular space] → H+ [cytosol] + Spermidine [extracellular space] | several | - | WP_012177679.1 | -